Vibrio_cholerae_O1_biovar_eltor_str._N16961_SEED_model (yw595/SEED): Mannose Metabolism
Organism: Vibrio cholerae O1 biovar El Tor str. N16961
3 reactions and 4 genes.

reaction | equation | compartment | EC | gene rule | PMID
D-Mannose-6-phosphate ketol-isomerase | D-mannose-6-phosphate <-> D-fructose-6-phosphate | cytosol | 5.3.1.8 | (peg.266) or (peg.3954) | -
D-Mannose 6-phosphate 1,6-phosphomutase | D-mannose-6-phosphate <-> D-Mannose1-phosphate | cytosol | 5.4.2.8 | peg.240 | -
GDP:D-mannose-1-phosphate guanylyltransferase | GDP + D-Mannose1-phosphate <-> Phosphate + H+ + GDP-mannose | cytosol | 2.7.7.22 | peg.239 | -

Genes: peg.239, peg.266, peg.3954, peg.240